# Cardiolipin Biosynthesis CL(18:1(11Z)/18:2(9Z,12Z)/18:1(9Z)/16:1(9Z)) (SMP0028678, PW029555)

Organism: Homo sapiens
Category: Metabolic

## Summary
Cardiolipin (CL) is an important component of the inner mitochondrial membrane where it constitutes about 20% of the total lipid composition. It is essential for the optimal function of numerous enzymes that are involved in mitochondrial energy metabolism. (Wikipedia) Cardiolipin biosynthesis occurs mainly in the mitochondria, but there also exists an alternative synthesis route for CDP-diacylglycerol that takes place in the endoplasmic reticulum. This second route may supplement this pathway. All membrane-localized enzymes are coloured dark green in the image. First, dihydroxyacetone phosphate (or glycerone phosphate) from glycolysis is used by the cytosolic enzyme glycerol-3-phosphate dehydrogenase [NAD(+)] to synthesize sn-glycerol 3-phosphate. Second, the mitochondrial outer membrane enzyme glycerol-3-phosphate acyltransferase esterifies an acyl-group to the sn-1 position of sn-glycerol 3-phosphate to form 1-acyl-sn-glycerol 3-phosphate (lysophosphatidic acid or LPA). Third, the enzyme 1-acyl-sn-glycerol-3-phosphate acyltransferase converts LPA into phosphatidic acid (PA or 1,2-diacyl-sn-glycerol 3-phosphate) by esterifying an acyl-group to the sn-2 position of the glycerol backbone. PA is then transferred to the inner mitochondrial membrane to continue cardiolipin synthesis. Fourth, magnesium-dependent phosphatidate cytidylyltransferase catalyzes the conversion of PA into CDP-diacylglycerol. Fifth, CDP-diacylglycerol--glycerol-3-phosphate 3-phosphatidyltransferase synthesizes phosphatidylglycerophosphate (PGP). Sixth, phosphatidylglycerophosphatase and protein-tyrosine phosphatase dephosphorylates PGP to form phosphatidylglycerol (PG). Last, cardiolipin synthase catalyzes the synthesis of cardiolipin by transferring a phosphatidyl group from a second CDP-diacylglycerol to PG. It requires a divalent metal cation cofactor.

## Reactions and transport
1. NADH + Dihydroxyacetone phosphate + Hydrogen Ion => NAD + Glycerol 3-phosphate; enzyme: Glycerol-3-phosphate dehydrogenase [NAD(+)], cytoplasmic (GPD1)
2. Glycerol 3-phosphate + cis-Vaccenoyl-CoA => Coenzyme A + LPA(18:1(11Z)/0:0); enzyme: Glycerol-3-phosphate acyltransferase 1, mitochondrial (GPAM)
3. Linoleoyl-CoA + LPA(18:1(11Z)/0:0) => Coenzyme A + PA(18:1(11Z)/18:2(9Z,12Z)); enzyme: 1-acyl-sn-glycerol-3-phosphate acyltransferase epsilon (AGPAT5)
4. PA(18:1(11Z)/18:2(9Z,12Z)) + Cytidine triphosphate => CDP-DG(18:1(11Z)/18:2(9Z,12Z)) + Pyrophosphate; enzyme: Phosphatidate cytidylyltransferase 2 (CDS2); EC 2.7.7.41
5. CDP-DG(18:1(11Z)/18:2(9Z,12Z)) + Glycerol 3-phosphate => Cytidine monophosphate + PGP(18:1(11Z)/18:2(9Z,12Z)); enzyme: CDP-diacylglycerol--glycerol-3-phosphate 3-phosphatidyltransferase, mitochondrial (PGS1); EC 2.7.8.5
6. PGP(18:1(11Z)/18:2(9Z,12Z)) + Water => PG(18:1(11Z)/18:2(9Z,12Z)) + Phosphate; enzyme: Phosphatidylglycerophosphatase and protein-tyrosine phosphatase 1 (PTPMT1)
7. CDP-DG(18:1(9Z)/16:1(9Z)) + PG(18:1(11Z)/18:2(9Z,12Z)) => Cytidine monophosphate + CL(18:1(11Z)/18:2(9Z,12Z)/18:1(9Z)/16:1(9Z)); enzyme: Cardiolipin synthase (CRLS1)

## Linked pathways
Glycolysis via Dihydroxyacetone phosphate

## Proteins
Phosphatidate cytidylyltransferase 2 (CDS2, O95674); Cardiolipin synthase (CRLS1, Q9UJA2); CDP-diacylglycerol--glycerol-3-phosphate 3-phosphatidyltransferase, mitochondrial (PGS1, Q32NB8); Glycerol-3-phosphate acyltransferase 1, mitochondrial (GPAM, Q9HCL2); Glycerol-3-phosphate dehydrogenase [NAD(+)], cytoplasmic (GPD1, P21695); Phosphatidylglycerophosphatase and protein-tyrosine phosphatase 1 (PTPMT1, Q8WUK0); 1-acyl-sn-glycerol-3-phosphate acyltransferase epsilon (AGPAT5, Q9NUQ2)

## Metabolites
CDP-DG(18:1(11Z)/18:2(9Z,12Z)); CDP-DG(18:1(9Z)/16:1(9Z)); CL(18:1(11Z)/18:2(9Z,12Z)/18:1(9Z)/16:1(9Z)); Coenzyme A; Cytidine monophosphate; Cytidine triphosphate; Dihydroxyacetone phosphate; Glycerol 3-phosphate; Hydrogen Ion; LPA(18:1(11Z)/0:0); Linoleoyl-CoA; NAD; NADH; PA(18:1(11Z)/18:2(9Z,12Z)); PG(18:1(11Z)/18:2(9Z,12Z)); PGP(18:1(11Z)/18:2(9Z,12Z)); Phosphate; Pyrophosphate; Water; cis-Vaccenoyl-CoA

## References
PMID 16678169, PMID 21173190, PMID 22409430, PMID 18238778, PMID 16460752, PMID 24549054, PMID 7772607, PMID 14702039, PMID 17974005